One subsystem of CHCC4895 (Chrats-Melkonian/mi_cheese), a genome-scale metabolic model of an organism or community that the file does not name: 10 reactions and 10 genes.
The model file names no subsystems; reactions are grouped by the subsystem or pathway that their identifiers have in BiGG, VMH, KEGG or MetaCyc, so a group may be only a fragment of its pathway.

reaction | equation | compartment | EC | gene rule | PMID
Phosphoribosylpyrophosphate synthetase | ATP + Alpha-D-Ribose 5-phosphate <=> AMP + H+ + 5-Phospho-alpha-D-ribose 1-diphosphate | cytosol | 2.7.6.1 | CHCC4895_ID_23_4 | -
ATP phosphoribosyltransferase | ATP + 5-Phospho-alpha-D-ribose 1-diphosphate => Diphosphate + 1-(5-Phosphoribosyl)-ATP | cytosol | 2.4.2.17 | CHCC4895_ID_9_41 | -
Phosphoribosyl-ATP pyrophosphatase | H2O + 1-(5-Phosphoribosyl)-ATP => H+ + Diphosphate + 1-(5-Phosphoribosyl)-AMP | cytosol | 3.6.1.31 | CHCC4895_ID_9_34 | -
Phosphoribosyl-AMP cyclohydrolase | H2O + 1-(5-Phosphoribosyl)-AMP => 1-(5-Phosphoribosyl)-5-[(5-phosphoribosylamino)methylideneamino]imidazole-4-carboxamide | cytosol | 3.5.4.19 | CHCC4895_ID_9_35 | -
1-(5-phosphoribosyl)-5-[(5-phosphoribosylamino)methylideneamino)imidazole-4-carboxamide isomerase | 1-(5-Phosphoribosyl)-5-[(5-phosphoribosylamino)methylideneamino]imidazole-4-carboxamide <=> 5-[(5-phospho-1-deoxyribulos-1-ylamino)methylideneamino]-1-(5-phosphoribosyl)imidazole-4-carboxamide | cytosol | 5.3.1.16 | CHCC4895_ID_9_37 | -
Imidazole-glycerol-3-phosphate synthase | L-Glutamine + 5-[(5-phospho-1-deoxyribulos-1-ylamino)methylideneamino]-1-(5-phosphoribosyl)imidazole-4-carboxamide => 5-Amino-1-(5-Phospho-D-ribosyl)imidazole-4-carboxamide + D-erythro-1-(Imidazol-4-yl)glycerol 3-phosphate + L-Glutamate + H+ | cytosol | 4.1.3.- | CHCC4895_ID_9_36 or CHCC4895_ID_9_38 or (CHCC4895_ID_9_36 and CHCC4895_ID_9_38) | -
Imidazoleglycerol-phosphate dehydratase | D-erythro-1-(Imidazol-4-yl)glycerol 3-phosphate => H2O + 3-(Imidazol-4-yl)-2-oxopropyl phosphate | cytosol | 4.2.1.19 | CHCC4895_ID_9_39 | -
Histidinol-phosphate transaminase | L-Glutamate + 3-(Imidazol-4-yl)-2-oxopropyl phosphate => 2-Oxoglutarate + L-Histidinol phosphate | cytosol | 2.6.1.9 | CHCC4895_ID_9_43 | -
Histidinol-phosphatase | H2O + L-Histidinol phosphate => L-Histidinol + Phosphate | cytosol | 3.1.3.15 | - | -
Histidinol dehydrogenase | H2O + L-Histidinol + 2 Nicotinamide adenine dinucleotide => 3 H+ + L-Histidine + 2 Nicotinamide adenine dinucleotide - reduced | cytosol | 1.1.1.23 | CHCC4895_ID_9_40 | -

Genes: CHCC4895_ID_9_41, CHCC4895_ID_9_40, CHCC4895_ID_9_43, CHCC4895_ID_9_36, CHCC4895_ID_9_38, CHCC4895_ID_9_39, CHCC4895_ID_9_35, CHCC4895_ID_9_34, CHCC4895_ID_9_37, CHCC4895_ID_23_4

Subsystem: Histidine metabolism